# Cardiolipin Biosynthesis CL(14:1(11Z)/14:1(9Z)/14:1(9Z)/22:1(9Z)) (SMP0008673, PW009531)

Organism: Saccharomyces cerevisiae
Category: Metabolite Pathway / Metabolic

## Summary
The biosynthesis of cardiolipin (CL) begins in the endoplasmic reticulum. Glycerone phosphate interacts with an NADPH resulting in the release of NADP and glycerol 3-phosphate. Glycerol 3-phosphate reacts with glycerol-3-phosphate O-acyltransferase resulting in the release of 1-acyl-sn-glycerol 3-phosphate (lysophosphatidic acid or LysoPA). The resulting compound reacts with an acyl-CoA via lysophosphatidate acyltransferase, resulting in the release of a phosphatidic acid (PA or 1,2-diacyl-sn-glycerol 3-phosphate). Phosphatidic acid is transported to the mitochondrial outer membrane. Once in, it gets transported into the mitochondrial inner membrane. The phosphatidic acid reacts with cytidine triphosphate through a phosphatidate cytidyltransferase resulting in the release of a CDP-diacylglycerol (CDP-DG). The resulting compound reacts with a glycerol 3-phosphate through a CDP-diacylglycerol-glycerol-3-phosphate 3-phosphatidyltransferase resulting in the release of cytidine monophosphate and phosphatidylglycerophosphate (PGP). PGP reacts with phosphatidylglycerophosphatase GEP4 resulting in the release of phosphatidylglycerol (PG). PG reacts with a CDP-DG through a cardiolipin synthase resulting in the release of CL and cytidine monophosphate. Cardiolipin remodelling begins with the removal of an acyl chain to form 1-monolysocardiolipin (1-MLCL) via the lipase Cld1p. This is followed by the enzyme Taz1p transferring an acyl chain from a phospholipid (e.g. phosphatidylcholine) to reform cardiolipin.

## Proteins
Glycerol-3-phosphate O-acyltransferase 2 (GPT2, P36148); Glycerol-3-phosphate O-acyltransferase 1 (SCT1, P32784); acyl-CoA:lyso-phospholipid acyltransferase (ALE1, Q08548); Probable 1-acyl-sn-glycerol-3-phosphate acyltransferase (SLC1, P33333); Lipase 4 (TGL4, P36165); Lysophosphatidic acid:oleoyl-CoA acyltransferase 1 (LOA1, Q06508); Lipase 5 (TGL5, Q12043); CDP-diacylglycerol--glycerol-3-phosphate 3-phosphatidyltransferase (PGS1, P25578); Phosphatidate cytidylyltransferase, mitochondrial (TAM41, P53230); Phosphatidylglycerophosphatase GEP4, mitochondrial (GEP4, P38812); Protein UPS1, mitochondrial (UPS1, Q05776); Mitochondrial distribution and morphology protein 34 (MDM34, P53083); Phosphatidate cytidylyltransferase (CDS1, P38221); Mitochondrial distribution and morphology protein 35 (MDM35, O60200); Maintenance of mitochondrial morphology protein 1 (MMM1, P41800); Mitochondrial distribution and morphology protein 10 (MDM10, P18409); Mitochondrial distribution and morphology protein 12 (MDM12, Q92328); Cardiolipin synthase (CMP-forming) (CRD1, Q07560); lipase Cldp1 (CENPK1137D_3078, N1P9W4); transacylase Taz1p (CENPK1137D_1833, N1NWI7)

## Metabolites
(2E)-Hexadecenoyl-CoA; 1-MLCL(0:0/16:0/16:0/16:0); 1-palmitoylglycerol 3-phosphate; 2-MLCL(16:0/16:0/16:0/0:0); CDP-DG(14:1(11Z)/14:1(9Z)); CDP-DG(14:1(9Z)/22:1(9Z)); CL(14:1(11Z)/14:1(9Z)/14:1(9Z)/22:1(9Z)); Coenzyme A; Cytidine monophosphate; Cytidine triphosphate; Glycerol 3-phosphate; Glycerone phosphate; Hydrogen Ion; NADP; NADPH; PA(14:1(11Z)/14:1(9Z)); PG(16:0/16:0); PGP(16:0/16:0); Palmityl-CoA; Phosphate; Pyrophosphate; Water

## Steps
1. Hydrogen Ion + Glycerone phosphate + NADPH => NADP + Glycerol 3-phosphate
2. (2E)-Hexadecenoyl-CoA + Glycerol 3-phosphate => Coenzyme A + 1-palmitoylglycerol 3-phosphate; catalyst: Glycerol-3-phosphate O-acyltransferase (GPT2, SCT1)
3. Palmityl-CoA + 1-palmitoylglycerol 3-phosphate => Coenzyme A + PA(14:1(11Z)/14:1(9Z)); catalyst: oleoyl-CoA: lysophosphatidate acyltransferase (LOA1, ALE1, TGL4, SLC1, TGL5)
4. Transport: PA(14:1(11Z)/14:1(9Z)) [Mitochondrial Outer Membrane] => PA(14:1(11Z)/14:1(9Z)) [Inner Membrane]; transporter: Ups1/Mdm35p heterodimer (UPS1, MDM35)
5. Transport: PA(14:1(11Z)/14:1(9Z)) [Endoplasmic Reticulum] => PA(14:1(11Z)/14:1(9Z)) [Mitochondrial Outer Membrane]; transporter: ERMES COMPLEX (MMM1, MDM12, MDM10, MDM34)
6. PA(14:1(11Z)/14:1(9Z)) + Cytidine triphosphate + Hydrogen Ion => CDP-DG(14:1(11Z)/14:1(9Z)) + Pyrophosphate; catalyst: Phosphatidate cytidylyltransferase (CDS1, TAM41); EC 2.7.7.41
7. CDP-DG(14:1(11Z)/14:1(9Z)) + Glycerol 3-phosphate => Cytidine monophosphate + PGP(16:0/16:0) + Hydrogen Ion; catalyst: CDP-diacylglycerol--glycerol-3-phosphate 3-phosphatidyltransferase (PGS1); EC 2.7.8.5
8. Water + PGP(16:0/16:0) => PG(16:0/16:0) + Phosphate; catalyst: Phosphatidylglycerophosphatase GEP4, mitochondrial (GEP4); EC 3.1.3.27
9. PG(16:0/16:0) + CDP-DG(14:1(9Z)/22:1(9Z)) => Cytidine monophosphate + Hydrogen Ion + CL(14:1(11Z)/14:1(9Z)/14:1(9Z)/22:1(9Z)); catalyst: Cardiolipin synthase (CMP-forming) (CRD1); EC 2.7.8.41
10. CL(14:1(11Z)/14:1(9Z)/14:1(9Z)/22:1(9Z)) => CL(14:1(11Z)/14:1(9Z)/14:1(9Z)/22:1(9Z)) (the change is not specified)
11. CL(14:1(11Z)/14:1(9Z)/14:1(9Z)/22:1(9Z)) => 1-MLCL(0:0/16:0/16:0/16:0); catalyst: lipase Cldp1 (CENPK1137D_3078)
12. 1-MLCL(0:0/16:0/16:0/16:0) => 2-MLCL(16:0/16:0/16:0/0:0)
13. 2-MLCL(16:0/16:0/16:0/0:0) => 2-MLCL(16:0/16:0/16:0/0:0) (the change is not specified)
14. 2-MLCL(16:0/16:0/16:0/0:0) => CL(14:1(11Z)/14:1(9Z)/14:1(9Z)/22:1(9Z)); catalyst: transacylase Taz1p (CENPK1137D_1833)

## References
PMID 8196651, PMID 7961476, PMID 15210723, PMID 7476212, PMID 8789261, PMID 9169874, PMID 11544256, PMID 8196765, PMID 24374639, PMID 7608137, PMID 1332308, PMID 8972579, PMID 8203164